A KEGG organism pathway
Organism: Rousettus aegyptiacus (Egyptian rousette) (Eukaryotes > Animals > Mammals > Chiroptera) (part 10 of 15)
The steps and any description are KEGG's general ones. This genome's genes are matched to them by orthology.

Further reactions:
  CDP <=> CMP. ATP + CMP <=> ADP + CDP (R00512, EC 2.7.4.14). Catalysed by UMP-CMP kinase: CMPK1; UMP-CMP kinase 2, mitochondrial: CMPK2.
  CDP <=> CMP. CDP + H2O <=> CMP + Orthophosphate (R00514, EC 3.6.1.5). Catalysed by apyrase: ENTPD3, ENTPD8, ENTPD1.
  dCTP <=> dCMP. dCTP + H2O <=> dCMP + Diphosphate (R01668, EC 3.6.1.12). Catalysed by dCTP diphosphatase: DCTPP1 (107515866).
  UTP <=> UDP. UTP + H2O <=> UDP + Orthophosphate (R00159, EC 3.6.1.5). Catalysed by apyrase: ENTPD3, ENTPD8, ENTPD1.
  dUDP <=> dUMP. ATP + dUMP <=> ADP + dUDP (R02098, EC 2.7.4.9). Catalysed by dTMP kinase: DTYMK.
  dUMP <=> dCMP. dCMP + H2O <=> dUMP + Ammonia (R01663, EC 3.5.4.12). Catalysed by dCMP deaminase: DCTD (107519628).
  L-Lysine + Biotin <=> Biocytin. Biocytin + H2O <=> Biotin + L-Lysine (R01077, EC 3.5.1.12). Catalysed by biotinidase: BTD (107508454).
  D-Proline <=> 1-Pyrroline-2-carboxylate. D-Proline + Oxygen <=> 1-Pyrroline-2-carboxylate + Hydrogen peroxide (R02894, EC 1.4.3.3). Catalysed by D-amino-acid oxidase: DAO.
  Cadaverine <=> 5-Aminopentanal. Cadaverine + H2O + Oxygen <=> 5-Aminopentanal + Ammonia + Hydrogen peroxide (R06740, EC 1.4.3.21). Catalysed by primary-amine oxidase: AOC3 (107513844), AOC2 (118600305).
  (S)-2,3,4,5-Tetrahydropyridine-2-carboxylate <=> L-Pipecolate. L-Pipecolate + Oxygen <=> (S)-2,3,4,5-Tetrahydropyridine-2-carboxylate + Hydrogen peroxide (R02204, EC 1.5.3.7). Catalysed by sarcosine oxidase / L-pipecolate oxidase: PIPOX.
  L-Serine <=> D-Serine (R00589, EC 5.1.1.18). Catalysed by serine racemase: SRR (107507707).
  L-Serine <=> Dehydroalanine. L-Serine <=> Dehydroalanine + H2O (R00590, EC 4.3.1.17). Catalysed by L-serine/L-threonine ammonia-lyase: SDS, SDSL.
  L-Serine <=> L-Cysteine. L-Serine + Hydrogen sulfide <=> L-Cysteine + H2O (R00891, EC 4.2.1.22). Catalysed by cystathionine beta-synthase: CBS.
  L-Serine <=> 5,10-Methylenetetrahydromethanopterin. L-Serine + 5,6,7,8-Tetrahydromethanopterin <=> 5,10-Methylenetetrahydromethanopterin + Glycine + H2O (R09099, EC 2.1.2.1). Catalysed by glycine hydroxymethyltransferase: SHMT2, SHMT1.
  Chitin <=> N-Acetyl-D-glucosamine. Chitin + H2O <=> N-Acetyl-D-glucosamine + Chitin (R01206, EC 3.2.1.14). Catalysed by chitinase: CHIA (107516107).
  N-Acetyl-D-glucosamine <=> N-Acetyl-D-mannosamine (R01207, EC 5.1.3.8). Catalysed by N-acylglucosamine 2-epimerase: RENBP (107517748).
  Chitin <=> Chitobiose. Chitin + H2O <=> Chitobiose + Chitin (R02334, EC 3.2.1.14). Catalysed by chitinase: CHIA.
  Chitobiose <=> N-Acetyl-D-glucosamine. Chitobiose + H2O <=> 2 N-Acetyl-D-glucosamine (R00022, EC 3.2.1.52). Catalysed by hexosaminidase: HEXB, HEXA.
  Uroporphyrinogen I <=> Coproporphyrinogen I. Uroporphyrinogen I <=> Coproporphyrinogen I + 4 CO2 (R04972, EC 4.1.1.37). Catalysed by uroporphyrinogen decarboxylase: UROD.
  Heme <=> Biliverdin. Heme + 3 [Reduced NADPH---hemoprotein reductase] + 3 Oxygen <=> Biliverdin + CO + Fe2+ + 3 [Oxidized NADPH---hemoprotein reductase] + 3 H2O (R00311, EC 1.14.14.18). Catalysed by heme oxygenase 1: HMOX1 (107519297); heme oxygenase 2: HMOX2 (107521676).
  Heme <=> Cytochrome c. Cytochrome c <=> Apocytochrome c + Heme (R02480, EC 4.4.1.17). Catalysed by cytochrome c heme-lyase: 107503431.
  Heme <=> Heme O. Heme + H2O + trans,trans-Farnesyl diphosphate <=> Heme O + Diphosphate (R07411, EC 2.5.1.141). Catalysed by heme o synthase: 107519012.
  Heme O <=> Heme A. Heme O + H2O + 2 Acceptor <=> Heme A + 2 Reduced acceptor (R07412, EC 1.17.99.9). Catalysed by heme a synthase: COX15 (107499764).
  L-Proline <=> Hydroxyproline. L-Proline + 2-Oxoglutarate + Oxygen <=> Hydroxyproline + Succinate + CO2 (R01252, EC 1.14.11.2). Catalysed by prolyl 4-hydroxylase: P4HA2 (107497049), P4HA1 (107516826), P4HA3 (107519132).
  Hydroxyproline <=> L-1-Pyrroline-3-hydroxy-5-carboxylate. Hydroxyproline + NAD+ <=> L-1-Pyrroline-3-hydroxy-5-carboxylate + NADH + H+ (R03291, EC 1.5.1.2). Catalysed by pyrroline-5-carboxylate reductase: PYCR3, PYCR2, PYCR1.
  Hydroxyproline <=> L-1-Pyrroline-3-hydroxy-5-carboxylate. Hydroxyproline + NADP+ <=> L-1-Pyrroline-3-hydroxy-5-carboxylate + NADPH + H+ (R03293, EC 1.5.1.2). Catalysed by pyrroline-5-carboxylate reductase: PYCR3, PYCR2, PYCR1.
  Hydroxyproline <=> L-1-Pyrroline-3-hydroxy-5-carboxylate. Hydroxyproline + Quinone <=> L-1-Pyrroline-3-hydroxy-5-carboxylate + Hydroquinone (R03295, EC 1.5.5.3). Catalysed by hydroxyproline dehydrogenase: PRODH2 (107497651).
  alpha-D-Ribose 1-phosphate <=> D-Ribose 5-phosphate (R01057, EC 5.4.2.2, 5.4.2.7). Catalysed by phosphoglucomutase: PGM1; phosphoglucomutase / phosphopentomutase: PGM2.
  UMP <=> UTP. UTP + H2O <=> UMP + Diphosphate (R00662, EC 3.6.1.9). Catalysed by ectonucleotide pyrophosphatase/phosphodiesterase family member 1/3: ENPP1, ENPP3.
  UMP <=> Uridine. UMP + H2O <=> Uridine + Orthophosphate (R00963, EC 3.1.3.5). Catalysed by 5'-nucleotidase: NT5C, 107504742, NT5M, NT5C1A, NT5C1B, NT5C2; 5'-nucleotidase: NT5E.
  UMP <=> Uridine. UTP + Uridine <=> UDP + UMP (R00967). Catalysed by uridine kinase: UCK1, ZBTB46, UCK2.
  UMP <=> Uridine. GTP + Uridine <=> GDP + UMP (R00968, EC 2.7.1.48). Catalysed by uridine kinase: UCK1, ZBTB46, UCK2.
  UMP <=> Uridine. ITP + Uridine <=> IDP + UMP (R00970). Catalysed by uridine kinase: UCK1, ZBTB46, UCK2.
  UMP <=> Uridine. dGTP + Uridine <=> dGDP + UMP (R01880). Catalysed by uridine kinase: UCK1, ZBTB46, UCK2.
  UMP <=> Uridine. dTTP + Uridine <=> dTDP + UMP (R02097). Catalysed by uridine kinase: UCK1, ZBTB46, UCK2.
  UMP <=> Uridine. dCTP + Uridine <=> dCDP + UMP (R02327). Catalysed by uridine kinase: UCK1, ZBTB46, UCK2.
  UMP <=> Uridine. dUTP + Uridine <=> dUDP + UMP (R02332). Catalysed by uridine kinase: UCK1, ZBTB46, UCK2.
  Riboflavin <=> FMN. FMN + H2O <=> Riboflavin + Orthophosphate (R00548, EC 3.1.3.2). Catalysed by tartrate-resistant acid phosphatase type 5: ACP5 (107515122); low molecular weight phosphotyrosine protein phosphatase: ACP1; lysosomal acid phosphatase: ACP2 (107511854).
  FAD <=> FMN. FAD + H2O <=> AMP + FMN (R00160, EC 3.6.1.9). Catalysed by ectonucleotide pyrophosphatase/phosphodiesterase family member 1/3: ENPP1, ENPP3.
  Thiamin diphosphate <=> Thiamin monophosphate. Thiamin diphosphate + H2O <=> Thiamin monophosphate + Orthophosphate (R00615, EC 3.6.1.15). Catalysed by nucleoside-triphosphatase: NTPCR.
  Thiamin diphosphate <=> Thiamin triphosphate. Thiamin triphosphate + H2O <=> Thiamin diphosphate + Orthophosphate (R00618, EC 3.6.1.28). Catalysed by thiamine-triphosphatase: THTPA (107497992).
  Thiamin diphosphate <=> Thiamin triphosphate. Thiamin diphosphate + ADP <=> Thiamin triphosphate + AMP (R11319, EC 2.7.4.3). Catalysed by adenylate kinase: AK8, AK2, AK5, AK4, AK7, AK1.
  1-Phosphatidyl-D-myo-inositol <=> Inositol 1-phosphate. 1-Phosphatidyl-D-myo-inositol + H2O <=> Inositol 1-phosphate + 1,2-Diacyl-sn-glycerol (R03332, EC 3.1.4.11). Catalysed by phosphatidylinositol phospholipase C, gamma-1: PLCG1; phosphatidylinositol phospholipase C, delta: PLCD1, PLCD3, PLCD4; phosphatidylinositol phospholipase C, beta: PLCB3, PLCB1, PLCB2, PLCB4; phosphatidylinositol phospholipase C, gamma-2: PLCG2; phosphatidylinositol phospholipase C, epsilon: PLCE1; phosphatidylinositol phospholipase C, zeta: PLCZ1; phosphatidylinositol phospholipase C, eta: PLCH1, PLCH2.
  Inositol 1-phosphate <=> myo-Inositol. Inositol 1-phosphate + H2O <=> myo-Inositol + Orthophosphate (R01185, EC 3.1.3.25). Catalysed by myo-inositol-1(or 4)-monophosphatase: IMPA2, IMPA1.
  myo-Inositol + CDP-diacylglycerol <=> 1-Phosphatidyl-D-myo-inositol. CDP-diacylglycerol + myo-Inositol <=> CMP + 1-Phosphatidyl-D-myo-inositol (R01802, EC 2.7.8.11). Catalysed by CDP-diacylglycerol--inositol 3-phosphatidyltransferase: CDIPT (107515853).
  1-Phosphatidyl-D-myo-inositol <=> 1-Phosphatidyl-1D-myo-inositol 3-phosphate. ATP + 1-Phosphatidyl-D-myo-inositol <=> ADP + 1-Phosphatidyl-1D-myo-inositol 3-phosphate (R03362, EC 2.7.1.137, 2.7.1.154). Catalysed by phosphatidylinositol 3-kinase: PIK3C3 (107500133); phosphatidylinositol-4-phosphate 3-kinase: PIK3C2G (107499672), PIK3C2A (107508035), PIK3C2B (107508392).
  1-Phosphatidyl-D-myo-inositol <=> 1-Phosphatidyl-1D-myo-inositol 3-phosphate. 1-Phosphatidyl-1D-myo-inositol 3-phosphate + H2O <=> 1-Phosphatidyl-D-myo-inositol + Orthophosphate (R03363, EC 3.1.3.64, 3.1.3.67). Catalysed by myotubularin: MTM1 (107499484); phosphatidylinositol-3,4,5-trisphosphate 3-phosphatase and dual-specificity protein phosphatase PTEN: PTEN (107501760).
  1-Phosphatidyl-D-myo-inositol <=> 1-Phosphatidyl-1D-myo-inositol 4-phosphate. 1-Phosphatidyl-1D-myo-inositol 4-phosphate + H2O <=> 1-Phosphatidyl-D-myo-inositol + Orthophosphate (R11680, EC 3.1.3.-). Catalysed by phosphatidylinositol 4-phosphatase: SACM1L (107509088); phosphatidylinositol 4-phosphatase: INPP5F (107513007).
  1-Phosphatidyl-1D-myo-inositol 4-phosphate <=> 1-Phosphatidyl-D-myo-inositol 4,5-bisphosphate. 1-Phosphatidyl-D-myo-inositol 4,5-bisphosphate + H2O <=> 1-Phosphatidyl-1D-myo-inositol 4-phosphate + Orthophosphate (R04404, EC 3.1.3.36). Catalysed by inositol polyphosphate 5-phosphatase INPP5B/F: OCRL (107514753), INPP5B (107517058); inositol polyphosphate 5-phosphatase INPP5E: INPP5E (107514878); synaptojanin: SYNJ1 (107519571), SYNJ2 (107519775).
  1-Phosphatidyl-1D-myo-inositol 4-phosphate <=> 1-Phosphatidyl-1D-myo-inositol 3,4-bisphosphate. ATP + 1-Phosphatidyl-1D-myo-inositol 4-phosphate <=> ADP + 1-Phosphatidyl-1D-myo-inositol 3,4-bisphosphate (R05795, EC 2.7.1.154). Catalysed by phosphatidylinositol-4-phosphate 3-kinase: PIK3C2G, PIK3C2A, PIK3C2B.
  1-Phosphatidyl-1D-myo-inositol 3,4-bisphosphate <=> 1-Phosphatidyl-1D-myo-inositol 3-phosphate. 1-Phosphatidyl-1D-myo-inositol 3,4-bisphosphate + H2O <=> 1-Phosphatidyl-1D-myo-inositol 3-phosphate + Orthophosphate (R07299, EC 3.1.3.66). Catalysed by inositol polyphosphate-4-phosphatase: INPP4B, INPP4A.
  (GlcN)1 (Ino-P)1 <=> 6-(alpha-D-glucosaminyl)-1D-myo-inositol. G00144 + H2O <=> 6-(alpha-D-glucosaminyl)-1D-myo-inositol + Phosphatidate (R06623, EC 3.1.4.50). Catalysed by glycosylphosphatidylinositol phospholipase D: GPLD1 (107508879).
  (GlcN)1 (Ino(acyl)-P)1 (Man)4 (EtN)1 (P)1 <=> (GlcN)1 (Ino(acyl)-P)1 (Man)4 (EtN)2 (P)2. Phosphatidylethanolamine + G00140 <=> 1,2-Diacyl-sn-glycerol + G00141 (R05923, EC 2.7.-.-). Catalysed by GPI ethanolamine phosphate transferase 2/3 subunit F: PIGF; GPI ethanolamine phosphate transferase 3 subunit O: PIGO.
  (GlcN)1 (Ino(acyl)-P)1 (Man)4 (EtN)2 (P)2 <=> (GlcN)1 (Ino(acyl)-P)1 (Man)4 (EtN)3 (P)3. Phosphatidylethanolamine + G00141 <=> 1,2-Diacyl-sn-glycerol + G00151 (R05924, EC 2.7.-.-). Catalysed by GPI ethanolamine phosphate transferase 2/3 subunit F: PIGF; ethanolamine phosphate transferase 2 subunit G: PIGG.
  Menaquinone <=> Menaquinol. Menaquinone + H+ + NADH <=> Menaquinol + NAD+ (R02964, EC 1.6.5.2). Catalysed by NAD(P)H dehydrogenase (quinone): NQO1 (107511925), 107514970.
  2-Polyprenyl-6-methoxyphenol <=> 2-Polyprenyl-6-methoxy-1,4-benzoquinone. 2-Polyprenyl-6-methoxyphenol + Oxygen <=> 2-Polyprenyl-6-methoxy-1,4-benzoquinone + H2O (R08773, EC 1.14.13.-). Catalysed by 4-hydroxy-3-polyprenylbenzoate 5-hydroxylase / 2-methoxy-6-polyprenylphenol 4-hydroxylase: COQ6.
  2-Polyprenyl-6-methoxy-1,4-benzoquinone <=> 2-Polyprenyl-3-methyl-6-methoxy-1,4-benzoquinone. 2-Polyprenyl-6-methoxy-1,4-benzoquinone + S-Adenosyl-L-methionine <=> 2-Polyprenyl-3-methyl-6-methoxy-1,4-benzoquinone + S-Adenosyl-L-homocysteine (R08774). Catalysed by 2-methoxy-6-polyprenyl-1,4-benzoquinol methylase: COQ5.
  2-Polyprenyl-3-methyl-6-methoxy-1,4-benzoquinone <=> 2-Polyprenyl-3-methyl-5-hydroxy-6-methoxy-1,4-benzoquinone. 2-Polyprenyl-3-methyl-6-methoxy-1,4-benzoquinone + Reduced acceptor + Oxygen <=> 2-Polyprenyl-3-methyl-5-hydroxy-6-methoxy-1,4-benzoquinone + Acceptor + H2O (R08775, EC 1.14.13.-). Catalysed by 3-demethoxyubiquinol 3-hydroxylase: COQ7.
  L-Homocysteine <=> L-Methionine. S-Methyl-L-methionine + L-Homocysteine <=> 2 L-Methionine (R11063, EC 2.1.1.10). Catalysed by homocysteine S-methyltransferase: BHMT2 (107497235).
  UDP-glucose <=> D-Glucose 1-phosphate. UDP-glucose + H2O <=> UMP + D-Glucose 1-phosphate (R00287, EC 3.6.1.9). Catalysed by ectonucleotide pyrophosphatase/phosphodiesterase family member 1/3: ENPP1, ENPP3.
  Sucrose <=> D-Glucose + D-Fructose. Sucrose + H2O <=> D-Fructose + D-Glucose (R00801, EC 3.2.1.10, 3.2.1.20, 3.2.1.48). Catalysed by sucrase-isomaltase: SI; maltase-glucoamylase: 107514213, MGAM, 107516970; lysosomal alpha-glucosidase: GAA (107510082); neutral alpha-glucosidase C: GANC (107510927).
  D-Glucose 1-phosphate <=> alpha-D-Glucose 1,6-bisphosphate. 3-Phospho-D-glyceroyl phosphate + D-Glucose 1-phosphate <=> 3-Phospho-D-glycerate + alpha-D-Glucose 1,6-bisphosphate (R01660, EC 2.7.1.106). Catalysed by glucose-1,6-bisphosphate synthase: PGM2L1 (107519139).
  alpha,alpha-Trehalose <=> D-Glucose. alpha,alpha-Trehalose + H2O <=> 2 D-Glucose (R00010, EC 3.2.1.28). Catalysed by alpha,alpha-trehalase: TREH (107507912).
  Cellobiose <=> D-Glucose. Cellobiose + H2O <=> 2 D-Glucose (R00306, EC 3.2.1.21). Catalysed by beta-glucosidase: 107498299.
  Cellodextrin <=> Cellobiose. Cellodextrin + (n-2) H2O <=> (n-2) D-Glucose + Cellobiose (R02887, EC 3.2.1.21). Catalysed by beta-glucosidase: 107498299.
  beta-D-Glucoside <=> D-Glucose. beta-D-Glucoside + H2O <=> D-Glucose + ROH (R03527, EC 3.2.1.21). Catalysed by beta-glucosidase: 107498299.
  UDP-glucuronate <=> D-Glucuronate. UDP-glucuronate + H2O <=> UDP + D-Glucuronate (R08615, EC 2.4.1.17). Catalysed by glucuronosyltransferase: 107499311, 107499312, UGT2A2, 107508706, 107508708, 107508711, 107517819, 118613684.
  D-Glucuronolactone <=> D-Glucarate. D-Glucuronolactone + NAD+ + 2 H2O <=> D-Glucarate + NADH + H+ (R02957, EC 1.2.1.3). Catalysed by aldehyde dehydrogenase (NAD+): ALDH16A1, ALDH3A2, ALDH1B1, ALDH2; aldehyde dehydrogenase family 9 member A1: ALDH9A1; aldehyde dehydrogenase family 7 member A1: ALDH7A1.
  L-Arabitol <=> L-Arabinose. L-Arabitol + NAD+ <=> L-Arabinose + NADH + H+ (R01758, EC 1.1.1.21). Catalysed by aldehyde reductase: 107510482, 107512775, 107512840.
  L-Arabitol <=> L-Arabinose. L-Arabitol + NADP+ <=> L-Arabinose + NADPH + H+ (R01759, EC 1.1.1.21). Catalysed by aldehyde reductase: 107510482, 107512775, 107512840.
  (GlcNAc)3 (Man)3 (Asn)1 <=> (GlcNAc)3 (LFuc)1 (Man)3 (Asn)1. GDP-L-fucose + G00014 <=> GDP + G10770 (R09319, EC 2.4.1.68). Catalysed by glycoprotein 6-alpha-L-fucosyltransferase: FUT8.
  (Gal)1 (GlcNAc)3 (LFuc)1 (Man)3 (Asn)1 <=> (Gal)1 (GlcNAc)2 (LFuc)1 (Man)3 (Asn)1. G13057 + H2O <=> N-Acetyl-D-glucosamine + G13058 (R09323, EC 3.2.1.52). Catalysed by hexosaminidase: HEXD (107504042).
  Indole-3-acetaldehyde <=> Indole-3-acetate. Indole-3-acetaldehyde + NAD+ + H2O <=> Indole-3-acetate + NADH + H+ (R02678, EC 1.2.1.3). Catalysed by aldehyde dehydrogenase (NAD+): ALDH16A1, ALDH3A2, ALDH1B1, ALDH2; aldehyde dehydrogenase family 9 member A1: ALDH9A1; aldehyde dehydrogenase family 7 member A1: ALDH7A1.
  L-Tryptophan <=> Indolepyruvate. L-Tryptophan + H2O + Oxygen <=> Indolepyruvate + Ammonia + Hydrogen peroxide (R00677, EC 1.4.3.2). Catalysed by L-amino-acid oxidase: IL4I1, 107508277.
  3,4-Dihydroxyphenylacetaldehyde <=> 3,4-Dihydroxyphenylacetate. 3,4-Dihydroxyphenylacetaldehyde + NAD+ + H2O <=> 3,4-Dihydroxyphenylacetate + NADH + H+ (R03300, EC 1.2.1.5). Catalysed by aldehyde dehydrogenase (NAD(P)+): ALDH3B1, 107503541, ALDH3A1.
  3,4-Dihydroxyphenylacetaldehyde <=> 3,4-Dihydroxyphenylacetate. 3,4-Dihydroxyphenylacetaldehyde + NADP+ + H2O <=> 3,4-Dihydroxyphenylacetate + NADPH + H+ (R03302, EC 1.2.1.5). Catalysed by aldehyde dehydrogenase (NAD(P)+): ALDH3B1, 107503541, ALDH3A1.
  L-Formylkynurenine <=> Formylanthranilate. L-Formylkynurenine + H2O <=> Formylanthranilate + L-Alanine (R03936, EC 3.7.1.3). Catalysed by kynureninase: KYNU.
  Formylanthranilate <=> Anthranilate. Formylanthranilate + H2O <=> Formate + Anthranilate (R00988, EC 3.5.1.9). Catalysed by arylformamidase: AFMID.
  Anthranilate <=> L-Kynurenine. L-Kynurenine + H2O <=> Anthranilate + L-Alanine (R00987, EC 3.7.1.3). Catalysed by kynureninase: KYNU.
  L-Kynurenine <=> 4-(2-Aminophenyl)-2,4-dioxobutanoate. L-Kynurenine + 2-Oxoglutarate <=> 4-(2-Aminophenyl)-2,4-dioxobutanoate + L-Glutamate (R01956, EC 2.6.1.7). Catalysed by kynurenine---oxoglutarate transaminase / cysteine-S-conjugate beta-lyase / glutamine---phenylpyruvate transaminase: KYAT1, KYAT3; kynurenine/2-aminoadipate aminotransferase: AADAT.
  3-Hydroxyanthranilate <=> Cinnavalininate. 2 3-Hydroxyanthranilate + 4 Oxygen <=> Cinnavalininate + 2 Superoxide + 2 Hydrogen peroxide + 2 H+ (R02670, EC 1.11.1.6). Catalysed by catalase: CAT.
  Nicotinate D-ribonucleotide <=> Nicotinate. Nicotinate D-ribonucleotide + Diphosphate + ADP + Orthophosphate <=> Nicotinate + 5-Phospho-alpha-D-ribose 1-diphosphate + ATP + H2O + H+ (R01724, EC 6.3.4.21). Catalysed by nicotinate phosphoribosyltransferase: NAPRT (107507884).
  Nicotinamide <=> 1-Methylnicotinamide. S-Adenosyl-L-methionine + Nicotinamide + H+ <=> S-Adenosyl-L-homocysteine + 1-Methylnicotinamide (R01269, EC 2.1.1.1). Catalysed by nicotinamide N-methyltransferase: NNMT (107505073).
  1-Methylnicotinamide <=> N1-Methyl-4-pyridone-5-carboxamide. 1-Methylnicotinamide + Oxygen + H2O <=> N1-Methyl-4-pyridone-5-carboxamide + Hydrogen peroxide + H+ (R04085, EC 1.2.3.1). Catalysed by aldehyde oxidase: 107503175, 107503179.
  1-Methylnicotinamide <=> N1-Methyl-2-pyridone-5-carboxamide. 1-Methylnicotinamide + Oxygen + H2O <=> N1-Methyl-2-pyridone-5-carboxamide + Hydrogen peroxide + H+ (R08408, EC 1.2.3.1). Catalysed by aldehyde oxidase: 107503175, 107503179.
  Nicotinate D-ribonucleotide <=> Deamino-NAD+. Deamino-NAD+ + H2O <=> AMP + Nicotinate D-ribonucleotide (R03004, EC 3.6.1.22, 3.6.1.9). Catalysed by ectonucleotide pyrophosphatase/phosphodiesterase family member 1/3: ENPP1, ENPP3; NAD+ diphosphatase: NUDT12 (107509151), NUDT13 (107516816).
  Nicotinate D-ribonucleotide <=> Nicotinate D-ribonucleoside. Nicotinate D-ribonucleotide + H2O <=> Nicotinate D-ribonucleoside + Orthophosphate (R03346, EC 3.1.3.5). Catalysed by 5'-nucleotidase: NT5C, 107504742, NT5M, NT5C1A, NT5C1B, NT5C2; 5'-nucleotidase: NT5E.
  Nicotinate D-ribonucleoside <=> Nicotinate. Nicotinate D-ribonucleoside + Orthophosphate <=> Nicotinate + alpha-D-Ribose 1-phosphate + H+ (R02295, EC 2.4.2.1). Catalysed by purine-nucleoside phosphorylase: PNP.
  Nicotinate D-ribonucleotide <=> Nicotinate D-ribonucleoside. Nicotinate D-ribonucleotide + ADP <=> Nicotinate D-ribonucleoside + ATP (R03347, EC 2.7.1.173). Catalysed by nicotinamide/nicotinate riboside kinase: NMRK1 (107511653), NMRK2 (107520145).
  NAD+ <=> Nicotinamide. NAD+ + H2O <=> Nicotinamide + ADP-ribose (R00102, EC 3.2.2.5, 3.2.2.6). Catalysed by ADP-ribosyl cyclase 1: CD38 (107507351); ADP-ribosyl cyclase 2: BST1 (107507352); ADP-ribosyltransferase 2 / NAD+ glycohydrolase: 107517326; NAD(+) hydrolase SARM1: SARM1 (107497418).
  NAD+ <=> NADP+. ATP + NAD+ <=> ADP + NADP+ (R00104, EC 2.7.1.23). Catalysed by NAD+ kinase: NADK2 (107509712), NADK (107510692).
  NAD+ <=> Nicotinamide. NAD+ + Histone N6-acetyl-L-lysine + H2O <=> Nicotinamide + Histone-L-lysine + O-Acetyl-ADP-ribose + H+ (R10633, EC 2.3.1.286). Catalysed by NAD-dependent protein deacetylase sirtuin 1: SIRT1 (107501303); NAD-dependent protein deacetylase sirtuin 2: SIRT2 (107520972); NAD-dependent protein deacetylase sirtuin 3: SIRT3 (107506500); NAD-dependent protein deacetylase/lipoamidase sirtuin 4: SIRT4 (107501263); NAD-dependent protein deacetylase sirtuin 5: SIRT5 (107499254); NAD-dependent protein deacetylase sirtuin 6: SIRT6 (107510665); NAD-dependent protein deacetylase sirtuin 7: SIRT7 (107520265).
  NAD+ <=> Nicotinamide. NAD+ + Protein N6-acetyl-L-lysine + H2O <=> Nicotinamide + Protein lysine + O-Acetyl-ADP-ribose + H+ (R10634, EC 2.3.1.286). Catalysed by NAD-dependent protein deacetylase sirtuin 1: SIRT1; NAD-dependent protein deacetylase sirtuin 2: SIRT2; NAD-dependent protein deacetylase sirtuin 3: SIRT3; NAD-dependent protein deacetylase/lipoamidase sirtuin 4: SIRT4; NAD-dependent protein deacetylase sirtuin 5: SIRT5; NAD-dependent protein deacetylase sirtuin 6: SIRT6; NAD-dependent protein deacetylase sirtuin 7: SIRT7.
  NAD+ <=> NADP+. NADPH + NAD+ + H+ <=> NADP+ + NADH + H+ (R13176, EC 7.1.1.1). Catalysed by proton-translocating NAD(P)+ transhydrogenase: NNT (107518963).
  dGDP <=> dGTP. dGTP + Pyruvate <=> dGDP + Phosphoenolpyruvate (R01858, EC 2.7.1.40). Catalysed by pyruvate kinase: PARP6, PKM; pyruvate kinase isozymes R/L: PKLR.
  dGDP <=> dGMP. ATP + dGMP <=> ADP + dGDP (R02090, EC 2.7.4.8). Catalysed by guanylate kinase: GUK1.
  dCDP <=> dCMP. ATP + dCMP <=> ADP + dCDP (R01665, EC 2.7.4.14). Catalysed by UMP-CMP kinase: CMPK1; UMP-CMP kinase 2, mitochondrial: CMPK2.
  dCDP <=> dCMP. dCDP + H2O <=> dCMP + Orthophosphate (R01667, EC 3.6.1.12). Catalysed by dCTP diphosphatase: DCTPP1.
  Links Enzyme N6-(lipoyl)lysine + 4-Methyl-2-oxopentanoate and [Dihydrolipoyllysine-residue (2-methylpropanoyl)transferase] S-(3-methylbutanoyl)dihydrolipoyllysine. 4-Methyl-2-oxopentanoate + Enzyme N6-(lipoyl)lysine <=> [Dihydrolipoyllysine-residue (2-methylpropanoyl)transferase] S-(3-methylbutanoyl)dihydrolipoyllysine + CO2 (R01702, EC 1.2.4.4). Catalysed by 2-oxoisovalerate dehydrogenase E1 component subunit alpha: BCKDHA; 2-oxoisovalerate dehydrogenase E1 component subunit beta: BCKDHB.
  L-Arginine <=> N(omega)-Hydroxyarginine. L-Arginine + Oxygen + NADPH + H+ <=> N(omega)-Hydroxyarginine + NADP+ + H2O (R00558, EC 1.14.13.39). Catalysed by nitric-oxide synthase, brain: NOS1 (107513162); nitric-oxide synthase, inducible: NOS2 (107497410); nitric-oxide synthase, endothelial: NOS3 (107520319).
  N(omega)-Hydroxyarginine <=> Nitric oxide. NADPH + 2 N(omega)-Hydroxyarginine + 2 Oxygen + H+ <=> NADP+ + 2 Nitric oxide + 2 L-Citrulline + 2 H2O (R00111, EC 1.14.13.39). Catalysed by nitric-oxide synthase, brain: NOS1; nitric-oxide synthase, inducible: NOS2; nitric-oxide synthase, endothelial: NOS3.
  4-Guanidinobutanoate <=> 4-Aminobutanoate. L-Arginine + 4-Aminobutanoate <=> L-Ornithine + 4-Guanidinobutanoate (R01989, EC 2.1.4.1). Catalysed by glycine amidinotransferase: GATM.
  4-Aminobutanoate <=> Homocarnosine. ATP + L-Histidine + 4-Aminobutanoate <=> ADP + Orthophosphate + Homocarnosine (R01991, EC 6.3.2.11). Catalysed by carnosine synthase: CARNS1.
  4-Aminobutanoate <=> Homocarnosine. Homocarnosine + H2O <=> 4-Aminobutanoate + L-Histidine (R01992, EC 3.4.13.18, 3.4.13.20). Catalysed by beta-Ala-His dipeptidase: CNDP1; cytosolic nonspecific dipeptidase: CNDP2.
  4-Guanidinobutanoate <=> 4-Aminobutanoate. 4-Guanidinobutanoate + H2O <=> 4-Aminobutanoate + Urea (R01990, EC 3.5.3.7). Catalysed by taurocyamine/4-guanidinobutanoate/3-guanidinopropanoate hydrolase: AGMAT (107501818).
  D-Arginine <=> 5-Guanidino-2-oxopentanoate. D-Arginine + H2O + Oxygen <=> 5-Guanidino-2-oxopentanoate + Ammonia + Hydrogen peroxide (R02923, EC 1.4.3.3). Catalysed by D-amino-acid oxidase: DAO.
  L-Citrulline <=> L-Arginine. 2 L-Arginine + 4 Oxygen + 3 NADPH + 3 H+ <=> 2 Nitric oxide + 2 L-Citrulline + 3 NADP+ + 4 H2O (R00557, EC 1.14.13.39). Catalysed by nitric-oxide synthase, brain: NOS1; nitric-oxide synthase, inducible: NOS2; nitric-oxide synthase, endothelial: NOS3.
  Pyridoxal phosphate <=> Pyridoxamine phosphate. Pyridoxamine phosphate + H2O + Oxygen <=> Pyridoxal phosphate + Ammonia + Hydrogen peroxide (R00277, EC 1.4.3.5). Catalysed by pyridoxamine 5'-phosphate oxidase: PNPO.
  Pyridoxamine phosphate <=> Pyridoxamine. ATP + Pyridoxamine <=> ADP + Pyridoxamine phosphate (R02493, EC 2.7.1.35). Catalysed by pyridoxine kinase: PDXK.
  Pyridoxamine phosphate <=> Pyridoxamine. Pyridoxamine + Orthophosphate <=> Pyridoxamine phosphate + H2O (R02494, EC 3.1.3.74). Catalysed by pyridoxal phosphatase: PDXP; pyridoxal phosphate phosphatase PHOSPHO2: PHOSPHO2.
  D-Gluconic acid <=> D-Glucono-1,5-lactone. D-Glucono-1,5-lactone + H2O <=> D-Gluconic acid (R01519, EC 3.1.1.17). Catalysed by gluconolactonase: RGN.
  D-Gluconic acid <=> 6-Phospho-D-gluconate. ATP + D-Gluconic acid <=> ADP + 6-Phospho-D-gluconate (R01737, EC 2.7.1.12). Catalysed by gluconokinase: IDNK (107502758).
  Tryptamine <=> Indole-3-acetaldehyde. Tryptamine + H2O + Oxygen <=> Indole-3-acetaldehyde + Ammonia + Hydrogen peroxide (R02173, EC 1.4.3.22, 1.4.3.4). Catalysed by monoamine oxidase: 107498765, 107498766, MAOB; diamine oxidase: AOC1 (107520313).
  Pregnenolone <=> 3beta-Hydroxypregn-5-en-20-one sulfate. Pregnenolone + Sulfate <=> 3beta-Hydroxypregn-5-en-20-one sulfate + H2O (R08942, EC 3.1.6.2). Catalysed by steryl-sulfatase: STS.
  Pregnenolone <=> 3beta-Hydroxypregn-5-en-20-one sulfate. Pregnenolone + 3'-Phosphoadenylyl sulfate <=> 3beta-Hydroxypregn-5-en-20-one sulfate + Adenosine 3',5'-bisphosphate (R08978, EC 2.8.2.2). Catalysed by alcohol sulfotransferase: SULT2B1.
  17alpha-Hydroxyprogesterone <=> Androstenedione. 17alpha-Hydroxyprogesterone + [Reduced NADPH---hemoprotein reductase] + Oxygen <=> Androstenedione + Acetate + [Oxidized NADPH---hemoprotein reductase] + H2O (R08518, EC 1.14.14.32). Catalysed by steroid 17alpha-monooxygenase / 17alpha-hydroxyprogesterone deacetylase: 107515566.
  Androstenedione <=> 11beta-Hydroxyandrost-4-ene-3,17-dione. 2 Reduced adrenal ferredoxin + Androstenedione + Oxygen + 2 H+ <=> 11beta-Hydroxyandrost-4-ene-3,17-dione + 2 Oxidized adrenal ferredoxin + H2O (R02725, EC 1.14.15.4). Catalysed by steroid 11beta-monooxygenase: 107507877.
  11beta-Hydroxyandrost-4-ene-3,17-dione <=> Adrenosterone. 11beta-Hydroxyandrost-4-ene-3,17-dione + NADP+ <=> Adrenosterone + NADPH + H+ (R04758, EC 1.1.1.146). Catalysed by corticosteroid 11-beta-dehydrogenase isozyme 1: HSD11B1L, HSD11B1.
  Androstenedione <=> 5alpha-Androstane-3,17-dione. 5alpha-Androstane-3,17-dione + NADP+ <=> Androstenedione + NADPH + H+ (R10242, EC 1.3.1.22). Catalysed by 3-oxo-5-alpha-steroid 4-dehydrogenase 1: SRD5A1; 3-oxo-5-alpha-steroid 4-dehydrogenase 2: SRD5A2; 3-oxo-5-alpha-steroid 4-dehydrogenase 3 / polyprenol reductase: SRD5A3.
  5alpha-Androstane-3,17-dione <=> Dihydrotestosterone. 5alpha-Androstane-3,17-dione + NADPH + H+ <=> Dihydrotestosterone + NADP+ (R13220, EC 1.1.1.64). Catalysed by testosterone 17beta-dehydrogenase (NADP+): HSD17B3.

The pathway described above: Metabolic pathways - Rousettus aegyptiacus (Egyptian rousette)
KEGG pathway ray01100
